One subsystem of bin.57 (ParkinsonLab/Chicken_microbiome), a genome-scale metabolic model of an organism or community that the file does not name: 4 reactions and 1 gene.

reaction | equation | compartment | EC | gene rule | PMID
3alpha-Hydroxy-5beta-cholanate:NAD+ oxidoreductase | NAD + Lithocholate <=> H+ + NADH + 3-Oxo-5beta-cholanate | cytosol | 1.1.1.52 | k141_8653_1829_258 | -
3,7,12-trioxo-5beta-cholanate dehydrogenase | NAD + Cholate <=> H+ + NADH + (5beta,7alpha,12alpha)-7,12-dihydroxy-3-oxocholan-24-oate | cytosol | 1.1.1.52 | k141_8653_1829_258 | -
3alpha-hydroxycholanate dehydrogenase (NAD+) utilizing DCA | NAD + Deoxycholate <=> H+ + NADH + (5beta,12alpha)-12-hydroxy-3-oxocholan-24-oate | cytosol | 1.1.1.52 | k141_8653_1829_258 | -
3-alpha hydroxysteroid dehydrogenase, NAD+ dependent | NAD [cytosol] + Cholate [extracellular space] <=> H+ [cytosol] + NADH [cytosol] + (5beta,7alpha,12alpha)-7,12-dihydroxy-3-oxocholan-24-oate [extracellular space] | several | 1.1.1.52 | k141_8653_1829_258 | -

Subsystem: bile acid 7beta-dehydroxylation